Phospholipid Biosynthesis CL(18:1(9Z)/15:0cycw5/18:1(9Z)/19:0cycw7) (SMP0121866, PW123174)

Organism: Pseudomonas aeruginosa
Category: Metabolite Pathway / Metabolic
Propagated by homology from SMP0001556

Summary:
Phospholipids are membrane components in P. aeruginosa. All phospholipids contain sn-glycerol-3-phosphate esterified with fatty acids at the sn-1 and sn-2 positions. The reaction starts from a glycerone phosphate (dihydroxyacetone phosphate) produced in glycolysis. The glycerone phosphate is transformed into an sn-glycerol 3-phosphate (glycerol 3 phosphate) by NADPH-driven glycerol-3-phosphate dehydrogenase. sn-Glycerol 3-phosphate is transformed to a 1-acyl-sn-glycerol 3-phosphate (lysophosphatidic acid). This can be achieved by an sn-glycerol-3-phosphate acyltransferase that interacts either with a long-chain acyl-CoA or with an acyl-[acp]. The 1-acyl-sn-glycerol 3-phosphate is transformed into a 1,2-diacyl-sn-glycerol 3-phosphate (phosphatidic acid) through a 1-acylglycerol-3-phosphate O-acyltransferase. This compound is then converted into a CPD-diacylglycerol through a CTP phosphatidate cytididyltransferase. CPD-diacylglycerol can be transformed either into an L-1-phosphatidylserine or an L-1-phosphatidylglycerol-phosphate through a phosphatidylserine synthase or a phosphatidylglycerophosphate synthase, respectively. The L-1-phosphatidylserine transforms into L-1-phosphatidylethanolamine through a phosphatidylserine decarboxylase. On the other hand, L-1-phosphatidylglycerol-phosphate gets transformed into an L-1-phosphatidyl-glycerol through a phosphatidylglycerophosphatase. These 2 products combine to produce a cardiolipin and an ethanolamine. The L-1 phosphatidyl-glycerol can also interact with cardiolipin synthase resulting in a glycerol and a cardiolipin.

Steps:
1. Dihydroxyacetone phosphate + Hydrogen Ion + NADPH => NADP + Glycerol 3-phosphate; catalyst: glycerol-3-phosphate dehydrogenase (aerobic); EC 1.1.1.94
2. acyl-[acp] + Glycerol 3-phosphate => a holo-[acyl-carrier protein] + LPA(18:1(9Z)/0:0); catalyst: Glycerol-3-phosphate acyltransferase (plsB); EC 2.3.1.15
3. LPA(18:1(9Z)/0:0) + 9,10-Methylenetetradecanoyl-CoA => Coenzyme A + PA(18:1(9Z)/15:0cycw5)
4. PA(18:1(9Z)/15:0cycw5) + Cytidine triphosphate + Hydrogen Ion => CDP-DG(18:1(9Z)/15:0cycw5) + Pyrophosphate
5. CDP-DG(18:1(9Z)/15:0cycw5) + L-Serine => Cytidine monophosphate + Hydrogen Ion + PS(18:1(9Z)/15:0cycw5)
6. Hydrogen Ion + PS(18:1(9Z)/15:0cycw5) => PE(18:1(9Z)/15:0cycw5) + Carbon dioxide; catalyst: Phosphatidylserine decarboxylase proenzyme (psd)
7. LPA(18:1(9Z)/0:0) + acyl-[acp] => PA(18:1(9Z)/15:0cycw5) + a holo-[acyl-carrier protein]; EC 2.3.1.51
8. Oleoyl-CoA + Glycerol 3-phosphate => Coenzyme A + LPA(18:1(9Z)/0:0); catalyst: Glycerol-3-phosphate acyltransferase (plsB)
9. CDP-DG(18:1(9Z)/19:0cycw7) + Glycerol 3-phosphate => Cytidine monophosphate + Hydrogen Ion + PGP(18:1(9Z)/19:0cycw7); EC 2.7.8.5
10. Water + PGP(18:1(9Z)/19:0cycw7) => PG(18:1(9Z)/19:0cycw7) + Phosphate; catalyst: phosphatidylglycerophosphatase
11. PG(18:1(9Z)/19:0cycw7) + PG(18:1(9Z)/15:0cycw5) => Glycerol + CL(18:1(9Z)/15:0cycw5/18:1(9Z)/19:0cycw7); catalyst: cardiolipin synthase (clsA); EC 2.7.8.-
12. PE(18:1(9Z)/15:0cycw5) + PG(18:1(9Z)/19:0cycw7) => Ethanolamine + CL(18:1(9Z)/15:0cycw5/18:1(9Z)/19:0cycw7)

Linked pathways:
Glycolysis and Pyruvate Dehydrogenase (SMP0000807) via Dihydroxyacetone phosphate

Proteins:
Cardiolipin synthase A (clsA, B7V5T6); acyl-[acp]; Phosphatidylserine decarboxylase proenzyme (psd, A6VD70); Glycerol-3-phosphate acyltransferase (plsB, B7V2U0)

Metabolites:
9,10-Methylenetetradecanoyl-CoA; CDP-DG(18:1(9Z)/15:0cycw5); CDP-DG(18:1(9Z)/19:0cycw7); CL(18:1(9Z)/15:0cycw5/18:1(9Z)/19:0cycw7); Carbon dioxide; Coenzyme A; Cytidine monophosphate; Cytidine triphosphate; Dihydroxyacetone phosphate; Ethanolamine; Glycerol; Glycerol 3-phosphate; Hydrogen Ion; L-Serine; LPA(18:1(9Z)/0:0); NADP; NADPH; Oleoyl-CoA; PA(18:1(9Z)/15:0cycw5); PE(18:1(9Z)/15:0cycw5); PG(18:1(9Z)/15:0cycw5); PG(18:1(9Z)/19:0cycw7); PGP(18:1(9Z)/19:0cycw7); PS(18:1(9Z)/15:0cycw5); Phosphate; Pyrophosphate; Water; a holo-[acyl-carrier protein]

References:
PMID 17038190, PMID 28767643, PMID 8654980, PMID 10984043, PMID 19047519